One subsystem of Result_E_coli_K12_iJO1366 (ankueken/SCC), a genome-scale metabolic model of Escherichia coli str. K-12 substr. MG1655: 15 reactions and 10 genes.

1. murein polymerizing transglycosylase
   2 Undecaprenyl-diphospho-N-acetylmuramoyl-(N-acetylglucosamine)-L-ala-D-glu-meso-2,6-diaminopimeloyl-D-ala-D-ala [cytosol] => 2 H+ [cytosol] + 2 Undecaprenyl diphosphate [cytosol] + two linked disacharide pentapeptide murein units (uncrosslinked, middle of chain) [periplasm]
   Genes: (mrcA [b3396] and murJ [b1069]) or (mrcB [b0149] and murJ [b1069]) or (murJ [b1069] and pbpC [b2519])

2. murein crosslinking transpeptidase 1A:(A2pm->D-ala) (periplasm)
   two linked disacharide pentapeptide murein units (uncrosslinked, middle of chain) => D-Alanine + two disacharide linked murein units, pentapeptide crosslinked tetrapeptide (A2pm->D-ala) (middle of chain)  (periplasm)
   Genes: ftsI [b0084] or mrdA [b0635] or mrcB [b0149] or mrcA [b3396]

3. murein D,D-carboxypeptidase (murein5px4p) (periplasm), EC 3.4.16.4
   H2O + two disacharide linked murein units, pentapeptide crosslinked tetrapeptide (A2pm->D-ala) (middle of chain) => D-Alanine + two disacharide linked murein units, tetrapeptide corsslinked tetrapeptide (A2pm->D-ala) (middle of chain)  (periplasm)
   Genes: dacA [b0632] or dacB [b3182] or dacC [b0839] or dacD [b2010]

4. murein L,D-carboxypeptidase (murein5px4p) (periplasm), EC 3.4.17.13
   H2O + two disacharide linked murein units, pentapeptide crosslinked tetrapeptide (A2pm->D-ala) (middle of chain) => D-Alanyl-D-alanine + two disacharide linked murein units, tripeptide crosslinked tetrapeptide (A2pm->D-ala) (middle of chain)  (periplasm)

5. murein crosslinking transpeptidase 1B:(A2pm->A2pm) (periplasm)
   two linked disacharide pentapeptide murein units (uncrosslinked, middle of chain) => D-Alanyl-D-alanine + two disacharide linked murein units, pentapeptide corsslinked tripeptide (A2pm->A2pm) (middle of chain)  (periplasm)
   Genes: mrcB [b0149] or mrcA [b3396]

6. murein L,D-carboxypeptidase (murein5px3p) (periplasm), EC 3.4.17.13
   H2O + two disacharide linked murein units, pentapeptide corsslinked tripeptide (A2pm->A2pm) (middle of chain) => D-Alanyl-D-alanine + two disacharide linked murein units, tripeptide crosslinked tripeptide (A2pm->A2pm) (middle of chain)  (periplasm)

7. murein D,D-carboxypeptidase (murein5p5p) (periplasm), EC 3.4.16.4
   H2O + two linked disacharide pentapeptide murein units (uncrosslinked, middle of chain) => D-Alanine + two linked disacharide pentapeptide and tetrapeptide murein units (uncrosslinked, middle of chain)  (periplasm)
   Genes: dacA [b0632] or dacB [b3182] or dacC [b0839] or dacD [b2010]

8. murein D,D-carboxypeptidase (murein5p4p) (periplasm), EC 3.4.16.4
   H2O + two linked disacharide pentapeptide and tetrapeptide murein units (uncrosslinked, middle of chain) => D-Alanine + two linked disacharide tetrapeptide murein units (uncrosslinked, middle of chain)  (periplasm)
   Genes: dacA [b0632] or dacB [b3182] or dacC [b0839] or dacD [b2010]

9. murein L,D-carboxypeptidase (murein4p4p) (periplasm), EC 3.4.17.13
   H2O + two linked disacharide tetrapeptide murein units (uncrosslinked, middle of chain) => D-Alanine + two linked disacharide tetrapeptide and tripeptide murein units (uncrosslinked, middle of chain)  (periplasm)

10. murein L,D-carboxypeptidase (murein4p3p) (periplasm), EC 3.4.17.13
   H2O + two linked disacharide tetrapeptide and tripeptide murein units (uncrosslinked, middle of chain) => D-Alanine + two linked disacharide tripeptide murein units (uncrosslinked, middle of chain)  (periplasm)

11. murein L,D-carboxypeptidase (murein5p5p) (periplasm), EC 3.4.17.13
   H2O + two linked disacharide pentapeptide murein units (uncrosslinked, middle of chain) => D-Alanyl-D-alanine + two linked disacharide pentapeptide and tripeptide murein units (uncrosslinked, middle of chain)  (periplasm)

12. murein D,D-carboxypeptidase (murein5p3p) (periplasm), EC 3.4.16.4
   H2O + two linked disacharide pentapeptide and tripeptide murein units (uncrosslinked, middle of chain) => D-Alanine + two linked disacharide tetrapeptide and tripeptide murein units (uncrosslinked, middle of chain)  (periplasm)
   Genes: dacA [b0632] or dacB [b3182] or dacC [b0839] or dacD [b2010]

13. murein polymerizing transglycosylase 2 (three linked units)
   Undecaprenyl-diphospho-N-acetylmuramoyl-(N-acetylglucosamine)-L-ala-D-glu-meso-2,6-diaminopimeloyl-D-ala-D-ala [cytosol] + two linked disacharide pentapeptide murein units (uncrosslinked, middle of chain) [periplasm] => H+ [cytosol] + Undecaprenyl diphosphate [cytosol] + three linked disacharide pentapeptide murein units (uncrosslinked, middle of chain) [periplasm]
   Genes: (mrcA [b3396] and murJ [b1069]) or (mrcB [b0149] and murJ [b1069]) or (murJ [b1069] and pbpC [b2519])

14. murein crosslinking transpeptidase 1A:(A2pm->D-ala) (periplasm)
   three linked disacharide pentapeptide murein units (uncrosslinked, middle of chain) => 2 D-Alanine + three disacharide linked murein units (pentapeptide crosslinked tetrapeptide (A2pm->D-ala) tetrapeptide corsslinked tetrapeptide (A2pm->D-ala)) (middle of chain)  (periplasm)
   Genes: ftsI [b0084] or mrdA [b0635] or mrcA [b3396] or mrcB [b0149]

15. murein D,D-carboxypeptidase (murein5px4px4p) (periplasm), EC 3.4.16.4
   H2O + three disacharide linked murein units (pentapeptide crosslinked tetrapeptide (A2pm->D-ala) tetrapeptide corsslinked tetrapeptide (A2pm->D-ala)) (middle of chain) => D-Alanine + three disacharide linked murein units (tetrapeptide crosslinked tetrapeptide (A2pm->D-ala) & tetrapeptide corsslinked tetrapeptide (A2pm->D-ala)) (middle of chain)  (periplasm)
   Genes: dacA [b0632] or dacB [b3182] or dacC [b0839] or dacD [b2010]

Subsystem: Murein Biosynthesis